Purine metabolism in an organism or community that the file does not name
Subsystem of SRR9275443.asm1 (Gibbons-Lab/2021_microbiome_course_data), a genome-scale metabolic model of an organism or community that the file does not name. It holds 11 reactions and 10 genes.
The model file names no subsystems; reactions are grouped by the subsystem or pathway that their identifiers have in BiGG, VMH, KEGG or MetaCyc, so a group may be only a fragment of its pathway.

reaction | equation | compartment | EC | gene rule | PMID
AGPOP: DGTP:pyruvate 2-O-phosphotransferase, cytosol | DGDP + H+ + Phosphoenolpyruvate => DGTP + Pyruvate | cytosol | 2.7.1.40 | k141_19_32 | -
ANTDR | ATP + Reduced FMN => DATP + FMN C17H19N4O9P + H2O | cytosol | - | k141_43_24 | -
AP3S | ADP + ATP + 4 H+ => P1,P3-Bis(5-adenosyl) triphosphate + Diphosphate | cytosol | - | k141_56_83 | -
TPHAP | H2O + P1,P3-Bis(5-adenosyl) triphosphate => ADP + AMP + 5 H+ | cytosol | - | - | -
DGNSK: Deoxyguanosine kinase | ATP + Deoxyguanosine => ADP + DGMP + H+ | cytosol | 2.7.1.113, 2.7.1.145, 2.7.1.74 | k141_33_101 | -
GDPDPKE | ATP + GTP + 6 H+ => AMP + PppGpp | cytosol | - | k141_28_107 or k141_44_24 | -
GDTPR | H2O + PppGpp => 8 H+ + Phosphate + Guanosine 3',5'-bis(diphosphate) | cytosol | - | k141_19_62 or k141_28_107 | -
PPGPPDPE | H2O + PppGpp => GTP + 7 H+ + Diphosphate | cytosol | - | k141_44_24 | -
GNNUC: Ribosylpyrimidine nucleosidase | Guanosine + H2O => Guanine + D-Ribose | cytosol | 3.2.2.1, 3.2.2.8 | k141_33_132 or k141_43_57 or k141_48_1 | -
RNTR2_2 | Reduced FMN + GTP => DGTP + FMN C17H19N4O9P + H2O | cytosol | - | k141_43_24 | -
r0280: DATP:pyruvate O2-phosphotransferase Purine metabolism EC:2.7.1.40 | DADP + H+ + Phosphoenolpyruvate => DATP + Pyruvate | cytosol | 2.7.1.40 | k141_19_32 | -

Genes: k141_19_32, k141_43_24, k141_56_83, k141_33_101, k141_28_107, k141_44_24, k141_19_62, k141_33_132, k141_43_57, k141_48_1